Cardiolipin Biosynthesis CL(20:3(11Z,14Z,17Z)/18:4(6Z,9Z,12Z,15Z)/16:0/20:5(5Z,8Z,11Z,14Z,17Z)) (SMP0326266)

Organism: Mus musculus
Category: Metabolite Pathway / Metabolic

Reactions among these elements
1. Dihydroxyacetone phosphate + NADH => Glycerol 3-phosphate + NAD; catalysed by Glycerol-3-phosphate dehydrogenase [NAD(+)], cytoplasmic (Gpd1)

Proteins
Glycerol-3-phosphate dehydrogenase [NAD(+)], cytoplasmic (Gpd1, P13707); Glycerol-3-phosphate dehydrogenase [NAD(+)], cytoplasmic (Gpd1, Q5DTS5); 1-Acyl-sn-glycerol-3-phosphate acyltransferase epsilon (Agpat5, Q9D1E8); 1-acyl-sn-glycerol-3-phosphate acyltransferase epsilon (Agpat5, Q8CGN6); Phosphatidate cytidylyltransferase 2 (Cds2, Q99L43); Phosphatidate cytidylyltransferase 2 (Cds2, Q6NSU1); CDP-diacylglycerol--glycerol-3-phosphate 3-phosphatidyltransferase, mitochondrial (Pgs1, Q8BHF7); CDP-diacylglycerol--glycerol-3-phosphate 3-phosphatidyltransferase, mitochondrial (Pgs1, Q8R4R7); Phosphatidylglycerophosphatase and protein-tyrosine phosphatase 1 (Ptpmt1, Q66GT5); Phosphatidylglycerophosphatase and protein-tyrosine phosphatase 1 (Ptpmt1, Q9D622); Glycerol-3-phosphate acyltransferase; Cardiolipin synthase

Genes in the diagram
Gpam, Crls1

Metabolites
CDP-DG(16:0/20:5(5Z,8Z,11Z,14Z,17Z)); Coenzyme A; Cytidine monophosphate; Cytidine triphosphate; Dihydroxyacetone phosphate; Eicosatrienoyl-CoA; Glycerol 3-phosphate; Hydrogen Ion; NAD; NADH; PG(16:0/16:0); Phosphate; Pyrophosphate; Stearidonoyl-CoA; Water

Description
Cardiolipin (CL) is an important component of the inner mitochondrial membrane where it constitutes about 20% of the total lipid composition. It is essential for the optimal function of numerous enzymes that are involved in mitochondrial energy metabolism (Wikipedia). Cardiolipin biosynthesis occurs mainly in the mitochondria, but there also exists an alternative synthesis route for CDP-diacylglycerol that takes place in the endoplasmic reticulum. This second route may supplement this pathway. All membrane-localized enzymes are coloured dark green in the image. First, dihydroxyacetone phosphate (or glycerone phosphate) from glycolysis is used by the cytosolic enzyme glycerol-3-phosphate dehydrogenase [NAD(+)] to synthesize sn-glycerol 3-phosphate. Second, the mitochondrial outer membrane enzyme glycerol-3-phosphate acyltransferase esterifies an acyl-group to the sn-1 position of sn-glycerol 3-phosphate to form 1-acyl-sn-glycerol 3-phosphate (lysophosphatidic acid or LPA). Third, the enzyme 1-acyl-sn-glycerol-3-phosphate acyltransferase converts LPA into phosphatidic acid (PA or 1,2-diacyl-sn-glycerol 3-phosphate) by esterifying an acyl-group to the sn-2 position of the glycerol backbone. PA is then transferred to the inner mitochondrial membrane to continue cardiolipin synthesis. Fourth, magnesium-dependent phosphatidate cytidylyltransferase catalyzes the conversion of PA into CDP-diacylglycerol. Fifth, CDP-diacylglycerol--glycerol-3-phosphate 3-phosphatidyltransferase synthesizes phosphatidylglycerophosphate (PGP). Sixth, phosphatidylglycerophosphatase and protein-tyrosine phosphatase dephosphorylates PGP to form phosphatidylglycerol (PG). Last, cardiolipin synthase catalyzes the synthesis of cardiolipin by transferring a phosphatidyl group from a second CDP-diacylglycerol to PG. It requires a divalent metal cation cofactor.

References
PMID 3027100, PMID 3755721, PMID 3015943, PMID 1721057, PMID 16682971, PMID 16141072